One subsystem of EMBL GEMs Bradyrhizobium diazoefficiens USDA 110, a genome-scale metabolic model of Bradyrhizobium diazoefficiens USDA 110: 3 reactions and 7 genes.
The model file names no subsystems; reactions are grouped by the subsystem or pathway that their identifiers have in BiGG, VMH, KEGG or MetaCyc, so a group may be only a fragment of its pathway.

1. Hydrogenase (menaquinone8: 2 protons)
   2 H+ [cytosol] + H2 [cytosol] + Menaquinone 8 [cytosol] → Menaquinol 8 [cytosol] + 2 H+ [extracellular space]
   Genes: NP_773580.1 and NP_773581.1 and NP_773582.1

2. NAD:FAD oxidoreductase
   FADH2 + 2 NAD+ + Ferredoxin (reduced form 4:2) ⇌ FAD + 2 NADH + Ferredoxin (oxidized form 4:2)  (cytosol)
   Genes: NP_768413.1 and NP_768678.1

3. NADH dehydrogenase
   3 H+ [cytosol] + NADH [cytosol] + Ubiquinone [cytosol] → NAD+ [cytosol] + 2 H+ [extracellular space] + Ubiquinol [cytosol]
   Genes: NP_768956.1 or NP_773960.1

Genes: NP_773580.1, NP_773581.1, NP_773582.1, NP_768413.1, NP_768678.1, NP_768956.1, NP_773960.1

Subsystem: Energy Metabolism